Cardiolipin Biosynthesis CL(a-13:0/a-17:0/a-13:0/i-24:0) (SMP0044324, PW045228)

Organism: Homo sapiens
Category: Disease

Summary:
Cardiolipin (CL) is an important component of the inner mitochondrial membrane where it constitutes about 20% of the total lipid composition. It is essential for the optimal function of numerous enzymes that are involved in mitochondrial energy metabolism. (Wikipedia) Cardiolipin biosynthesis occurs mainly in the mitochondria, but there also exists an alternative synthesis route for CDP-diacylglycerol that takes place in the endoplasmic reticulum. This second route may supplement this pathway. All membrane-localized enzymes are coloured dark green in the image. First, dihydroxyacetone phosphate (or glycerone phosphate) from glycolysis is used by the cytosolic enzyme glycerol-3-phosphate dehydrogenase [NAD(+)] to synthesize sn-glycerol 3-phosphate. Second, the mitochondrial outer membrane enzyme glycerol-3-phosphate acyltransferase esterifies an acyl-group to the sn-1 position of sn-glycerol 3-phosphate to form 1-acyl-sn-glycerol 3-phosphate (lysophosphatidic acid or LPA). Third, the enzyme 1-acyl-sn-glycerol-3-phosphate acyltransferase converts LPA into phosphatidic acid (PA or 1,2-diacyl-sn-glycerol 3-phosphate) by esterifying an acyl-group to the sn-2 position of the glycerol backbone. PA is then transferred to the inner mitochondrial membrane to continue cardiolipin synthesis. Fourth, magnesium-dependent phosphatidate cytidylyltransferase catalyzes the conversion of PA into CDP-diacylglycerol. Fifth, CDP-diacylglycerol--glycerol-3-phosphate 3-phosphatidyltransferase synthesizes phosphatidylglycerophosphate (PGP). Sixth, phosphatidylglycerophosphatase and protein-tyrosine phosphatase dephosphorylates PGP to form phosphatidylglycerol (PG). Last, cardiolipin synthase catalyzes the synthesis of cardiolipin by transferring a phosphatidyl group from a second CDP-diacylglycerol to PG. It requires a divalent metal cation cofactor. Newly synthesized cardiolipins undergo remodeling, a process carried out by the enzyme tafazzin. A mutated tafazzin gene disrupts this post-synthetic remodeling and causes Barth syndrome (BTHS), an X-linked human disease (PMID: 16973164). BTHS patients seem to lack acyl specificity and consequently, many potential cardiolipin species can exist (PMID: 16226238).

Reactions and transport:
1. NADH + Dihydroxyacetone phosphate + Hydrogen Ion => NAD + Glycerol 3-phosphate; catalyst: Glycerol-3-phosphate dehydrogenase [NAD(+)], cytoplasmic (GPD1)
2. Anteisotridecanoyl-CoA + Glycerol 3-phosphate => Coenzyme A + LPA(a-13:0/0:0); catalyst: Glycerol-3-phosphate acyltransferase 1, mitochondrial (GPAM)
3. Anteisoheptadecanoyl-CoA + LPA(a-13:0/0:0) => Coenzyme A + PA(a-13:0/a-17:0); catalyst: 1-acyl-sn-glycerol-3-phosphate acyltransferase epsilon (AGPAT5)
4. Cytidine triphosphate + PA(a-13:0/a-17:0) => CDP-DG(a-13:0/a-17:0) + Pyrophosphate; catalyst: Phosphatidate cytidylyltransferase 2 (CDS2); EC 2.7.7.41
5. CDP-DG(a-13:0/a-17:0) + Glycerol 3-phosphate => Cytidine monophosphate + PGP(a-13:0/a-17:0); catalyst: CDP-diacylglycerol--glycerol-3-phosphate 3-phosphatidyltransferase, mitochondrial (PGS1); EC 2.7.8.5
6. Water + PGP(a-13:0/a-17:0) => PG(a-13:0/a-17:0) + Phosphate; catalyst: Phosphatidylglycerophosphatase and protein-tyrosine phosphatase 1 (PTPMT1)
7. PG(a-13:0/a-17:0) + CDP-DG(a-13:0/i-24:0) => Cytidine monophosphate + CL(a-13:0/a-17:0/a-13:0/i-24:0); catalyst: Cardiolipin synthase (CRLS1)

Linked pathways:
Glycolysis via Dihydroxyacetone phosphate

Proteins:
Phosphatidate cytidylyltransferase 2 (CDS2, O95674); Cardiolipin synthase (CRLS1, Q9UJA2); CDP-diacylglycerol--glycerol-3-phosphate 3-phosphatidyltransferase, mitochondrial (PGS1, Q32NB8); Glycerol-3-phosphate acyltransferase 1, mitochondrial (GPAM, Q9HCL2); Glycerol-3-phosphate dehydrogenase [NAD(+)], cytoplasmic (GPD1, P21695); Phosphatidylglycerophosphatase and protein-tyrosine phosphatase 1 (PTPMT1, Q8WUK0); 1-acyl-sn-glycerol-3-phosphate acyltransferase epsilon (AGPAT5, Q9NUQ2)

Metabolites:
Anteisoheptadecanoyl-CoA; Anteisotridecanoyl-CoA; CDP-DG(a-13:0/a-17:0); CDP-DG(a-13:0/i-24:0); CL(a-13:0/a-17:0/a-13:0/i-24:0); Coenzyme A; Cytidine monophosphate; Cytidine triphosphate; Dihydroxyacetone phosphate; Glycerol 3-phosphate; Hydrogen Ion; LPA(a-13:0/0:0); NAD; NADH; PA(a-13:0/a-17:0); PG(a-13:0/a-17:0); PGP(a-13:0/a-17:0); Phosphate; Pyrophosphate; Water

References:
PMID 16678169, PMID 21173190, PMID 22409430, PMID 18238778, PMID 16460752, PMID 24549054, PMID 7772607, PMID 14702039, PMID 17974005